A KEGG organism pathway
Organism: Paenibacillus polymyxa M1 (Prokaryotes > Bacteria > Bacilli > Paenibacillus)
The steps and any description are KEGG's general ones. This genome's genes are matched to them by orthology.

## Reaction sequence 1
1) alpha-D-Glucose => alpha-D-Glucose 6-phosphate. ATP + alpha-D-Glucose <=> ADP + alpha-D-Glucose 6-phosphate (R01786, EC 2.7.1.2). Catalysed by glucokinase: glcK1 (PPM_0161), glcK3 (PPM_0369).
2) alpha-D-Glucose 6-phosphate <=> D-Fructose 6-phosphate (R13199, EC 5.3.1.9). Catalysed by glucose-6-phosphate isomerase: pgi (PPM_1243).
3) D-Fructose 6-phosphate => D-Fructose 1,6-bisphosphate. ATP + D-Fructose 6-phosphate <=> ADP + D-Fructose 1,6-bisphosphate (R00756, EC 2.7.1.11). Catalysed by 6-phosphofructokinase 1: pfk (PPM_1703).
4) D-Fructose 1,6-bisphosphate <=> Glycerone phosphate + D-Glyceraldehyde 3-phosphate (R01068, EC 4.1.2.13). Catalysed by fructose-bisphosphate aldolase, class II: fbaA (PPM_0133).
5) Glycerone phosphate <=> D-Glyceraldehyde 3-phosphate. D-Glyceraldehyde 3-phosphate <=> Glycerone phosphate (R01015, EC 5.3.1.1). Catalysed by triosephosphate isomerase (TIM): tpi (PPM_0172).
6) D-Glyceraldehyde 3-phosphate <=> 3-Phospho-D-glyceroyl phosphate. D-Glyceraldehyde 3-phosphate + Orthophosphate + NAD+ <=> 3-Phospho-D-glyceroyl phosphate + NADH + H+ (R01061, EC 1.2.1.12). Catalysed by glyceraldehyde 3-phosphate dehydrogenase (phosphorylating): gap (PPM_0170).
7) 3-Phospho-D-glyceroyl phosphate <=> 3-Phospho-D-glycerate. ATP + 3-Phospho-D-glycerate <=> ADP + 3-Phospho-D-glyceroyl phosphate (R01512, EC 2.7.2.3). Catalysed by phosphoglycerate kinase: pgk (PPM_0171).
8) 3-Phospho-D-glycerate <=> 2-Phospho-D-glycerate. 2-Phospho-D-glycerate <=> 3-Phospho-D-glycerate (R01518, EC 5.4.2.11, 5.4.2.12). Catalysed by 2,3-bisphosphoglycerate-dependent phosphoglycerate mutase: gpmA1 (PPM_0105), gpmA3 (PPM_4820), pgm3 (PPM_4994); 2,3-bisphosphoglycerate-independent phosphoglycerate mutase: pgm1 (PPM_0173).
9) 2-Phospho-D-glycerate <=> Phosphoenolpyruvate. 2-Phospho-D-glycerate <=> Phosphoenolpyruvate + H2O (R00658, EC 4.2.1.11). Catalysed by enolase 1/2/3: eno (PPM_0174).
10) Phosphoenolpyruvate => Pyruvate. ATP + Pyruvate <=> ADP + Phosphoenolpyruvate (R00200, EC 2.7.1.40). Catalysed by pyruvate kinase: pykA1 (PPM_0316), pykA3 (PPM_1564).

## Reaction sequence 2
1) Pyruvate + Thiamin diphosphate => 2-(alpha-Hydroxyethyl)thiamine diphosphate. Pyruvate + Thiamin diphosphate <=> 2-(alpha-Hydroxyethyl)thiamine diphosphate + CO2 (R00014, EC 1.2.4.1). Catalysed by pyruvate dehydrogenase E1 component subunit alpha: pdhA (PPM_2598); pyruvate dehydrogenase E1 component subunit beta: pdhB (PPM_2597).
2) 2-(alpha-Hydroxyethyl)thiamine diphosphate + Enzyme N6-(lipoyl)lysine <=> [Dihydrolipoyllysine-residue acetyltransferase] S-acetyldihydrolipoyllysine + Thiamin diphosphate (R03270, EC 1.2.4.1). Catalysed by pyruvate dehydrogenase E1 component subunit alpha: pdhA; pyruvate dehydrogenase E1 component subunit beta: pdhB.
3) [Dihydrolipoyllysine-residue acetyltransferase] S-acetyldihydrolipoyllysine <=> Acetyl-CoA + Enzyme N6-(dihydrolipoyl)lysine. Acetyl-CoA + Enzyme N6-(dihydrolipoyl)lysine <=> CoA + [Dihydrolipoyllysine-residue acetyltransferase] S-acetyldihydrolipoyllysine (R02569, EC 2.3.1.12). Catalysed by pyruvate dehydrogenase E2 component (dihydrolipoyllysine-residue acetyltransferase): pdhC (PPM_2596).
Alternative to steps 1-3: Pyruvate => Acetyl-CoA. Pyruvate + CoA + NAD+ <=> Acetyl-CoA + CO2 + NADH + H+ (R00209, EC 1.2.1.104). Catalysed by pyruvate dehydrogenase E1 component subunit alpha: pdhA; pyruvate dehydrogenase E1 component subunit beta: pdhB; dihydrolipoyl dehydrogenase: lpdA (PPM_0621), pdhD (PPM_2595), lpdV (PPM_3010); pyruvate dehydrogenase E2 component (dihydrolipoyllysine-residue acetyltransferase): pdhC. Alternatively: 2 Reduced ferredoxin + Acetyl-CoA + CO2 + 2 H+ <=> 2 Oxidized ferredoxin + Pyruvate + CoA (R01196, EC 1.2.7.1). Catalysed by pyruvate ferredoxin oxidoreductase alpha subunit: porA (PPM_2985); pyruvate ferredoxin oxidoreductase gamma subunit: porG (PPM_2986).
4) Enzyme N6-(dihydrolipoyl)lysine <=> Enzyme N6-(lipoyl)lysine. Enzyme N6-(dihydrolipoyl)lysine + NAD+ <=> Enzyme N6-(lipoyl)lysine + NADH + H+ (R07618, EC 1.8.1.4). Catalysed by dihydrolipoyl dehydrogenase: lpdA, pdhD, lpdV.

## Further reactions
D-Fructose 1,6-bisphosphate => D-Fructose 6-phosphate. D-Fructose 1,6-bisphosphate + H2O <=> D-Fructose 6-phosphate + Orthophosphate (R00762, EC 3.1.3.11). Catalysed by fructose-1,6-bisphosphatase II: fbp (PPM_2179).
alpha-D-Glucose <=> beta-D-Glucose (R01602, EC 5.1.3.3). Catalysed by aldose 1-epimerase: gaLM (PPM_2520), yoxA (PPM_4130).
beta-D-Glucose => beta-D-Glucose 6-phosphate. ATP + beta-D-Glucose <=> ADP + beta-D-Glucose 6-phosphate (R01600, EC 2.7.1.2). Catalysed by glucokinase: glcK1, glcK3.
alpha-D-Glucose 6-phosphate <=> beta-D-Glucose 6-phosphate (R02739, EC 5.3.1.9). Catalysed by glucose-6-phosphate isomerase: pgi.
alpha-D-Glucose 6-phosphate <=> beta-D-Fructose 6-phosphate (R02740, EC 5.3.1.9). Catalysed by glucose-6-phosphate isomerase: pgi.
Acetate => Acetyl-CoA. ATP + Acetate + CoA <=> AMP + Diphosphate + Acetyl-CoA (R00235, EC 6.2.1.1). Catalysed by acetyl-CoA synthetase: acsA1 (PPM_2282), acsA3 (PPM_3164).
Acetaldehyde <=> Acetate. Acetaldehyde + NAD+ + H2O <=> Acetate + NADH + H+ (R00710, EC 1.2.1.3). Catalysed by aldehyde dehydrogenase (NAD+): aldH (PPM_0074).
(S)-Lactate <=> Pyruvate. (S)-Lactate + NAD+ <=> Pyruvate + NADH + H+ (R00703, EC 1.1.1.27). Catalysed by L-lactate dehydrogenase: ldh1 (PPM_0453), ldh3 (PPM_2535).
Ethanol <=> Acetaldehyde. Ethanol + NADP+ <=> Acetaldehyde + NADPH + H+ (R00746, EC 1.1.1.2). Catalysed by alcohol dehydrogenase (NADP+): adhC1 (PPM_0947).
Ethanol <=> Acetaldehyde. Ethanol + NAD+ <=> Acetaldehyde + NADH + H+ (R00754, EC 1.1.1.1). Catalysed by S-(hydroxymethyl)glutathione dehydrogenase / alcohol dehydrogenase: adhB3 (PPM_4947); acetaldehyde dehydrogenase / alcohol dehydrogenase: adhE (PPM_3064); alcohol dehydrogenase, propanol-preferring: adhA (PPM_0308), adh3 (PPM_2358).
D-Glucose 1-phosphate <=> alpha-D-Glucose 6-phosphate (R00959, EC 5.4.2.2). Catalysed by phosphoglucomutase: manB1 (PPM_4603).
D-Glucose => alpha-D-Glucose 6-phosphate. Protein N(pi)-phospho-L-histidine + D-Glucose <=> Protein histidine + alpha-D-Glucose 6-phosphate (R02738, EC 2.7.1.199). Catalysed by sugar PTS system EIIA component: bglP3 (PPM_0103); glucose PTS system EIICBA or EIICB component: glcA (PPM_3172), ptsG3 (PPM_3797).
Salicin => Salicin 6-phosphate. Protein N(pi)-phospho-L-histidine + Salicin <=> Protein histidine + Salicin 6-phosphate (R04394, EC 2.7.1.-). Catalysed by sugar PTS system EIIA component: bglP3.
Salicin 6-phosphate => beta-D-Glucose 6-phosphate. Salicin 6-phosphate + H2O <=> Salicyl alcohol + beta-D-Glucose 6-phosphate (R05134, EC 3.2.1.86). Catalysed by 6-phospho-beta-glucosidase: celF (PPM_3953); 6-phospho-beta-glucosidase: bglH1 (PPM_1611), bglA1 (PPM_2221), bglH3 (PPM_3609), bglH5 (PPM_3930), celH (PPM_4024), bglH7 (PPM_4158), ydhP (PPM_4883).
Arbutin => Arbutin 6-phosphate. Protein N(pi)-phospho-L-histidine + Arbutin <=> Protein histidine + Arbutin 6-phosphate (R05132, EC 2.7.1.-). Catalysed by sugar PTS system EIIA component: bglP3.
Arbutin 6-phosphate => beta-D-Glucose 6-phosphate. Arbutin 6-phosphate + H2O <=> Hydroquinone + beta-D-Glucose 6-phosphate (R05133, EC 3.2.1.86). Catalysed by 6-phospho-beta-glucosidase: celF; 6-phospho-beta-glucosidase: bglH1, bglA1, bglH3, bglH5, celH, bglH7, ydhP.

## Compounds on the reference map, across all species
Pyruvate; Acetyl-CoA; D-Glucose; Acetate; Oxaloacetate; Thiamin diphosphate; Phosphoenolpyruvate; Acetaldehyde; D-Fructose 6-phosphate; D-Glucose 1-phosphate; Glycerone phosphate; D-Glyceraldehyde 3-phosphate; (S)-Lactate; 3-Phospho-D-glycerate; beta-D-Glucose; 3-Phospho-D-glyceroyl phosphate; alpha-D-Glucose; D-Fructose 1,6-bisphosphate; Ethanol; 2-Phospho-D-glycerate; alpha-D-Glucose 6-phosphate; 2,3-Bisphospho-D-glycerate; beta-D-Glucose 6-phosphate; Salicin; 2-(alpha-Hydroxyethyl)thiamine diphosphate; Arbutin; Arbutin 6-phosphate; Salicin 6-phosphate; Enzyme N6-(lipoyl)lysine; Enzyme N6-(dihydrolipoyl)lysine; [Dihydrolipoyllysine-residue acetyltransferase] S-acetyldihydrolipoyllysine

Name of this pathway: Glycolysis / Gluconeogenesis - Paenibacillus polymyxa M1
KEGG pathway ppo00010
Class: Metabolism > Carbohydrate metabolism

Glycolysis is the process of converting glucose into pyruvate and generating small amounts of ATP (energy) and NADH (reducing power). It is a central pathway that produces important precursor metabolites: six-carbon compounds of glucose-6P and fructose-6P and three-carbon compounds of glycerone-P, glyceraldehyde-3P, glycerate-3P, phosphoenolpyruvate, and pyruvate. Acetyl-CoA, another important precursor metabolite, is produced by oxidative decarboxylation of pyruvate. When the enzyme genes of this pathway are examined in completely sequenced genomes, the reaction steps of three-carbon compounds from glycerone-P to pyruvate form a conserved core module, which is found in almost all organisms and which sometimes contains operon structures in bacterial genomes. Gluconeogenesis is a synthesis pathway of glucose from noncarbohydrate precursors. It is essentially a reversal of glycolysis with minor variations of alternative paths.

## Modules complete in this genome
Glycolysis, core module involving three-carbon compounds (M00002)
Glycolysis (Embden-Meyerhof pathway), glucose => pyruvate (M00001)
Pyruvate oxidation, pyruvate => acetyl-CoA (M00307)

## Related pathways
Citrate cycle (TCA cycle); Pentose phosphate pathway; Starch and sucrose metabolism; Pyruvate metabolism; Propanoate metabolism; Carbon fixation by Calvin cycle
